lane122s000600_bin.2.o (franciscozorrilla/soil_auxo): Oxidative Phosphorylation
Organism: an organism or community that the file does not name
14 reactions and 16 genes.
The model file names no subsystems; reactions are grouped by the subsystem or pathway that their identifiers have in BiGG, VMH, KEGG or MetaCyc, so a group may be only a fragment of its pathway.

1. ATP synthase (four protons for one ATP) (periplasm), EC 3.6.3.14
   ADP [cytosol] + 4 H+ [periplasm] + Phosphate [cytosol] <-> ATP [cytosol] + H2O [cytosol] + 3 H+ [cytosol]
   Genes: k141_106222_flag_1_multi_3_0000_len_2395_3 and k141_106222_flag_1_multi_3_0000_len_2395_4

2. Cytochrome oxidase bo3 (ubiquinol-8: 4 protons) (periplasm)
   4 H+ [cytosol] + 0.5 O2 [cytosol] + Ubiquinol-8 [cytosol] -> H2O [cytosol] + 4 H+ [periplasm] + Ubiquinone-8 [cytosol]
   Genes: k141_35330_flag_1_multi_1_0000_len_1858_1 and k141_35330_flag_1_multi_1_0000_len_1858_2

3. Glucose dehydrogenase (ubiquinone-8 as acceptor) (periplasm)
   D-Glucose [periplasm] + H2O [periplasm] + Ubiquinone-8 [cytosol] -> D-Gluconate [periplasm] + H+ [periplasm] + Ubiquinol-8 [cytosol]
   Genes: k141_5662_flag_1_multi_2_0000_len_3865_1 or k141_89548_flag_1_multi_3_0000_len_2228_2

4. D-lactate dehydrogenase
   D-Lactate + Ubiquinone-8 -> Pyruvate + Ubiquinol-8  (cytosol)
   Genes: k141_154421_flag_1_multi_3_0000_len_2695_2

5. L-Lactate dehydrogenase (ubiquinone), EC 1.1.2.3
   L-Lactate + Ubiquinone-8 -> Pyruvate + Ubiquinol-8  (cytosol)
   Genes: k141_178110_flag_1_multi_3_0000_len_2894_3

6. NADH dehydrogenase (ubiquinone-8 & 3 protons) (periplasm), EC 1.6.5.3
   4 H+ [cytosol] + Nicotinamide adenine dinucleotide - reduced [cytosol] + Ubiquinone-8 [cytosol] -> 3 H+ [periplasm] + Nicotinamide adenine dinucleotide [cytosol] + Ubiquinol-8 [cytosol]
   Genes: k141_49597_flag_1_multi_2_0000_len_2106_2

7. Polyphosphate kinase
   ATP + Phosphate -> ADP + Diphosphate  (cytosol)
   Genes: k141_361782_flag_1_multi_3_0000_len_3222_2 or k141_543729_flag_1_multi_3_0000_len_4532_8

8. Polyphosphate kinase
   ATP + Diphosphate -> ADP + Inorganic triphosphate  (cytosol)
   Genes: k141_361782_flag_1_multi_3_0000_len_3222_2 or k141_543729_flag_1_multi_3_0000_len_4532_8

9. Quinol monooxygenase (Ubiquinol-8)
   2 O2 + Ubiquinol-8 -> 2 H+ + 2 Superoxide anion + Ubiquinone-8  (cytosol)
   Genes: k141_376367_flag_1_multi_3_0000_len_3311_4

10. Thioredoxin reductase (NADPH), EC 1.6.4.5, 1.8.1.9
   H+ + Nicotinamide adenine dinucleotide phosphate - reduced + Oxidized thioredoxin -> Nicotinamide adenine dinucleotide phosphate + Reduced thioredoxin  (cytosol)
   Genes: k141_322023_flag_1_multi_3_0000_len_2976_4 or k141_378842_flag_1_multi_2_0000_len_5383_1 or (k141_322023_flag_1_multi_3_0000_len_2976_4 and k141_378842_flag_1_multi_2_0000_len_5383_1) or (k141_378842_flag_1_multi_2_0000_len_5383_1 and k141_384621_flag_1_multi_3_0000_len_2938_2)

11. Cytochrome oxidase bd (menaquinol-8: 2 protons) (periplasm)
   2 H+ [cytosol] + Menaquinol 8 [cytosol] + 0.5 O2 [cytosol] -> H2O [cytosol] + 2 H+ [periplasm] + Menaquinone 8 [cytosol]
   Genes: k141_388557_flag_1_multi_2_0000_len_2485_2

12. L-Lactate dehydrogenase (menaquinone), EC 1.1.2.3
   L-Lactate + Menaquinone 8 -> Menaquinol 8 + Pyruvate  (cytosol)
   Genes: k141_178110_flag_1_multi_3_0000_len_2894_3

13. Quinol monooxygenase (menaquinol 8)
   Menaquinol 8 + 2 O2 -> 2 H+ + Menaquinone 8 + 2 Superoxide anion  (cytosol)
   Genes: k141_376367_flag_1_multi_3_0000_len_3311_4

14. NADH dehydrogenase (menaquinone-8 & 3 protons) (periplasm), EC 1.6.5.3
   4 H+ [cytosol] + Menaquinone 8 [cytosol] + Nicotinamide adenine dinucleotide - reduced [cytosol] -> 3 H+ [periplasm] + Menaquinol 8 [cytosol] + Nicotinamide adenine dinucleotide [cytosol]
   Genes: k141_49597_flag_1_multi_2_0000_len_2106_2

Genes: k141_106222_flag_1_multi_3_0000_len_2395_3, k141_106222_flag_1_multi_3_0000_len_2395_4, k141_388557_flag_1_multi_2_0000_len_2485_2, k141_35330_flag_1_multi_1_0000_len_1858_1, k141_35330_flag_1_multi_1_0000_len_1858_2, k141_5662_flag_1_multi_2_0000_len_3865_1, k141_89548_flag_1_multi_3_0000_len_2228_2, k141_154421_flag_1_multi_3_0000_len_2695_2, k141_178110_flag_1_multi_3_0000_len_2894_3, k141_49597_flag_1_multi_2_0000_len_2106_2, k141_361782_flag_1_multi_3_0000_len_3222_2, k141_543729_flag_1_multi_3_0000_len_4532_8, k141_376367_flag_1_multi_3_0000_len_3311_4, k141_322023_flag_1_multi_3_0000_len_2976_4, k141_378842_flag_1_multi_2_0000_len_5383_1, k141_384621_flag_1_multi_3_0000_len_2938_2